SRR9206036.asm1 (Gibbons-Lab/2021_microbiome_course_data): Transport, extracellular
Organism: an organism or community that the file does not name
32 reactions and 20 genes.
The model file names no subsystems; reactions are grouped by the subsystem or pathway that their identifiers have in BiGG, VMH, KEGG or MetaCyc, so a group may be only a fragment of its pathway.

1. Acetaldehyde reversible transport (ACALDt)
   Acetaldehyde [extracellular space] <-> Acetaldehyde [cytosol]
   Genes: none (spontaneous)
   MetaNetX MNXR95212

2. Transport of N-Acetyl-L-Glutamate, Diffusion (ACGLUtd)
   N-Acetyl-L-glutamate [cytosol] <-> N-Acetyl-L-glutamate [extracellular space]

3. N-acetyl-D-mannosamine transport via PTS (ACMANApts)
   N-Acetyl-D-mannosamine [extracellular space] + Phosphoenolpyruvate [cytosol] -> N-Acetyl-D-mannosamine 6-phosphate [cytosol] + Pyruvate [cytosol]
   Genes: k141_54_62
   MetaNetX MNXR95275

4. 2 oxoglutarate reversible transport via symport (AKGt2r)
   2-Oxoglutarate [extracellular space] + H+ [extracellular space] -> 2-Oxoglutarate [cytosol] + H+ [cytosol]
   Genes: k141_65_204
   Rhea 29011, 29012; MetaNetX MNXR95661

5. L alanine reversible transport via proton symport (ALAt2r)
   L-Alanine [extracellular space] + H+ [extracellular space] -> L-Alanine [cytosol] + H+ [cytosol]
   Genes: k141_9_87
   Rhea 29443, 29444; MetaNetX MNXR95704

6. Alanine-Sodium symporter (ALAt4)
   L-Alanine [extracellular space] + Sodium [extracellular space] -> L-Alanine [cytosol] + Sodium [cytosol]
   Genes: k141_9_168 or k141_9_87
   Rhea 29283, 29284; MetaNetX MNXR95692

7. L-asparagine transport in via sodium symport (ASNt4)
   L-Asparagine [extracellular space] + Sodium [extracellular space] -> L-Asparagine [cytosol] + Sodium [cytosol]
   Genes: k141_9_168
   MetaNetX MNXR96057

8. Benzoate transport (diffusion) (BZt)
   Benzoate [extracellular space] <-> Benzoate [cytosol]
   Genes: none (spontaneous)
   Rhea 32811, 32812; MetaNetX MNXR96370

9. CAATPS
   ATP [cytosol] + 2 Calcium [cytosol] + H2O [cytosol] -> ADP [cytosol] + 2 Calcium [extracellular space] + H+ [extracellular space] + Phosphate [cytosol]
   Genes: k141_21_214
   MetaNetX MNXR96438

10. CO2 transporter via diffusion (CO2t)
   CO2 [extracellular space] <-> CO2 [cytosol]
   Genes: k141_65_77 (can also be spontaneous)
   MetaNetX MNXR96810

11. Ethanolamine transport via diffusion  extracellular (ETHAt)
   Ethanolamine [extracellular space] <-> Ethanolamine [cytosol]
   Rhea 32747, 32748; MetaNetX MNXR97974

12. Iron  II  transport (FE2t)
   Fe2+ [extracellular space] -> Fe2+ [cytosol]
   Genes: k141_50_33 or k141_50_445 or k141_54_44 or k141_8_86
   Rhea 28486, 28487; MetaNetX MNXR99505

13. Formate transport via diffusion (FORt)
   Formate [cytosol] -> Formate [extracellular space]
   Genes: k141_46_169
   Rhea 29679, 29680; MetaNetX MNXR99620

14. Glycoaldehydye reversible transport (GCALDt)
   Glycolaldehyde [extracellular space] <-> Glycolaldehyde [cytosol]
   MetaNetX MNXR100061

15. Glyceraldehyde facilitated diffusion (GLYALDt)
   D-Glyceraldehyde [extracellular space] <-> D-Glyceraldehyde [cytosol]
   Genes: k141_65_77
   MetaNetX MNXR100311

16. Glycerol transport via channel (GLYCt)
   Glycerol [cytosol] <-> Glycerol [extracellular space]
   Genes: k141_65_77
   Rhea 29675, 29676; MetaNetX MNXR100343

17. Glycine reversible transport via proton symport (GLYt2r)
   Glycine [extracellular space] + H+ [extracellular space] -> Glycine [cytosol] + H+ [cytosol]
   Genes: k141_9_87
   Rhea 28899, 28900; MetaNetX MNXR100368

18. Glycine transport via sodium symport (GLYt4)
   Glycine [extracellular space] + Sodium [extracellular space] -> Glycine [cytosol] + Sodium [cytosol]
   Genes: k141_9_168 or k141_9_87
   MetaNetX MNXR100351

19. Guanine transport (GUAt)
   Guanine [extracellular space] <-> Guanine [cytosol]
   Genes: k141_65_33
   MetaNetX MNXR100465

20. H2O transport via diffusion (H2Ot)
   H2O [extracellular space] <-> H2O [cytosol]
   Genes: k141_65_77 (can also be spontaneous)
   Rhea 29667, 29668; MetaNetX MNXR98641

21. HMR 9638 (HMR_9638)
   4-Aminobutanal [cytosol] <-> 4-Aminobutanal [extracellular space]

22. Lactose transport via proton symport (LCTSt)
   H+ [extracellular space] + Lactose [extracellular space] -> H+ [cytosol] + Lactose [cytosol]
   Rhea 28867, 28868; MetaNetX MNXR101025

23. D mannose transport in via proton symport (MANt2)
   H+ [extracellular space] + D-Mannose [extracellular space] -> H+ [cytosol] + D-Mannose [cytosol]
   Genes: k141_34_19 or k141_9_59
   MetaNetX MNXR101403

24. Sodium proton antiporter  HNA is 11 (NAt3_1)
   H+ [extracellular space] + Sodium [cytosol] -> H+ [cytosol] + Sodium [extracellular space]
   Genes: k141_21_143 or k141_21_180 or k141_64_125 or k141_9_317
   Rhea 29419, 29420; MetaNetX MNXR101803

25. Ammonia reversible transport (NH4t)
   Ammonium [extracellular space] <-> Ammonium [cytosol]
   Genes: k141_65_77
   Rhea 28747, 28748; MetaNetX MNXR101950

26. NO transport (diffusion) (NOt)
   Nitric oxide [extracellular space] <-> Nitric oxide [cytosol]
   MetaNetX MNXR101998

27. Octadecenoate  n C181  transport in via uniport (OCDCEAt)
   Octadecenoate (n-C18:1) [extracellular space] <-> Octadecenoate (n-C18:1) [cytosol]
   Rhea 33655, 33656; MetaNetX MNXR99110

28. Heme transport (PHEMEt)
   Protoheme [extracellular space] <-> Protoheme [cytosol]
   MetaNetX MNXR102625

29. Phosphate reversible transport via symport (PIt2r)
   H+ [extracellular space] + Phosphate [extracellular space] -> H+ [cytosol] + Phosphate [cytosol]
   Genes: k141_9_92
   Rhea 29939, 29940; MetaNetX MNXR102872

30. Spermidine transport in via proton antiport (SPMDt3i)
   H+ [extracellular space] + Spermidine [cytosol] -> H+ [cytosol] + Spermidine [extracellular space]
   Genes: k141_50_175
   Rhea 28735, 28736; MetaNetX MNXR104497

31. Thymine reversible transport via facilated diffusion (THYMt)
   Thymine [extracellular space] <-> Thymine [cytosol]
   Genes: k141_65_33
   MetaNetX MNXR104853

32. Uracil transport via facilated diffusion (URAt)
   Uracil [extracellular space] <-> Uracil [cytosol]
   Genes: k141_65_33
   Rhea 27318, 27319; MetaNetX MNXR105147

Genes: k141_54_62, k141_65_204, k141_9_87, k141_9_168, k141_21_214, k141_65_77, k141_50_33, k141_50_445, k141_54_44, k141_8_86, k141_46_169, k141_65_33, k141_34_19, k141_9_59, k141_21_143, k141_21_180, k141_64_125, k141_9_317, k141_9_92, k141_50_175